Cysteine and methionine metabolism - Cyanobacterium endosymbiont of Epithemia turgida
KEGG pathway ceo00270
Organism: Cyanobacterium endosymbiont of Epithemia turgida (Prokaryotes > Bacteria > Cyanobacteriota > unclassified Cyanobacteria)
Derived from the reference map by orthology, which does not show that the pathway is active here.
Class: Metabolism > Amino acid metabolism

[Cysteine biosynthesis, serine => cysteine (module M00021, complete in this genome)]
(1) L-Serine <=> O-Acetyl-L-serine. L-Serine + Acetyl-CoA <=> O-Acetyl-L-serine + CoA (R00586, EC 2.3.1.30). Catalysed by serine O-acetyltransferase: cysE2 (ETSB_1477), cysE1 (ETSB_1882).
(2) O-Acetyl-L-serine + Hydrogen sulfide => L-Cysteine. O-Acetyl-L-serine + Hydrogen sulfide <=> L-Cysteine + Acetate (R00897, EC 2.5.1.47). Catalysed by cysteine synthase: cysK (ETSB_0474), ETSB_1383.

[Methionine biosynthesis, aspartate => homoserine => methionine (module M00017, partly present)]
(1) L-Aspartate => 4-Phospho-L-aspartate. ATP + L-Aspartate <=> ADP + 4-Phospho-L-aspartate (R00480, EC 2.7.2.4). Catalysed by aspartate kinase: lysC (ETSB_1592).
(2) 4-Phospho-L-aspartate => L-Aspartate 4-semialdehyde. L-Aspartate 4-semialdehyde + Orthophosphate + NADP+ <=> 4-Phospho-L-aspartate + NADPH + H+ (R02291, EC 1.2.1.11). Catalysed by aspartate-semialdehyde dehydrogenase: asd (ETSB_0699).
(3) L-Aspartate 4-semialdehyde <=> L-Homoserine. L-Homoserine + NAD+ <=> L-Aspartate 4-semialdehyde + NADH + H+ (R01773, EC 1.1.1.3). Catalysed by homoserine dehydrogenase: thrA (ETSB_0996). Alternatively: L-Homoserine + NADP+ <=> L-Aspartate 4-semialdehyde + NADPH + H+ (R01775, EC 1.1.1.3). Catalysed by homoserine dehydrogenase: thrA.
(4) L-Homoserine <=> O-Succinyl-L-homoserine. Reaction R01777. No gene is listed for this step.
(5) O-Succinyl-L-homoserine => L-Cystathionine. Reaction R03260. No gene is listed for this step.
(6) From the product of step 3: L-Homoserine => O-Phospho-L-homoserine. ATP + L-Homoserine <=> ADP + O-Phospho-L-homoserine (R01771, EC 2.7.1.39). Catalysed by homoserine kinase: thrB (ETSB_0428).
(7) O-Phospho-L-homoserine => L-Cystathionine. Reaction R13363. No gene is listed for this step.
(8) L-Cystathionine => L-Homocysteine. Reaction R01286. No gene is listed for this step.
(9) L-Homocysteine => L-Methionine. 5-Methyltetrahydrofolate + L-Homocysteine <=> Tetrahydrofolate + L-Methionine (R00946, EC 2.1.1.13). Catalysed by 5-methyltetrahydrofolate--homocysteine methyltransferase: metH (ETSB_0394).

[Methionine degradation (module M00035, partly present)]
(1) L-Methionine => S-Adenosyl-L-methionine. Orthophosphate + Diphosphate + S-Adenosyl-L-methionine <=> ATP + L-Methionine + H2O (R00177, EC 2.5.1.6). Catalysed by S-adenosylmethionine synthetase: metK (ETSB_1381).
(2) S-Adenosyl-L-methionine => S-Adenosyl-L-homocysteine. S-Adenosyl-L-methionine + DNA cytosine <=> S-Adenosyl-L-homocysteine + 5-Methylcytosine in DNA (R04858, EC 2.1.1.37). Catalysed by DNA (cytosine-5)-methyltransferase 1: ETSB_0711.
(3) S-Adenosyl-L-homocysteine => L-Homocysteine. S-Adenosyl-L-homocysteine + H2O <=> Adenosine + L-Homocysteine (R00192, EC 3.13.2.1). Catalysed by adenosylhomocysteinase: ahcY (ETSB_0197).
(4) L-Serine + L-Homocysteine => L-Cystathionine. Reaction R01290. No gene is listed for this step.

[Further reactions]
S-Adenosyl-L-methionine => S-Adenosylmethioninamine. S-Adenosyl-L-methionine + H+ <=> S-Adenosylmethioninamine + CO2 (R00178, EC 4.1.1.50). Catalysed by S-adenosylmethionine decarboxylase: ETSB_0297.
S-Adenosylmethioninamine => 5'-Methylthioadenosine. S-Adenosylmethioninamine + Putrescine <=> 5'-Methylthioadenosine + Spermidine (R01920, EC 2.5.1.16). Catalysed by spermidine synthase: ETSB_0283, ETSB_1874.
5'-Methylthioadenosine => S-Methyl-5-thio-D-ribose 1-phosphate. 5'-Methylthioadenosine + Orthophosphate <=> Adenine + S-Methyl-5-thio-D-ribose 1-phosphate (R01402, EC 2.4.2.28). Catalysed by 5'-methylthioadenosine phosphorylase: ETSB_1151; purine-nucleoside/S-methyl-5'-thioadenosine phosphorylase / adenosine deaminase: ETSB_1356.
L-Aspartate 4-semialdehyde => L-Homocysteine. Hydrogen sulfide + L-Aspartate 4-semialdehyde + 2 Reduced ferredoxin + 2 H+ <=> L-Homocysteine + H2O + 2 Oxidized ferredoxin (R12505, EC 2.8.1.16). Catalysed by L-aspartate semialdehyde sulfurtransferase: ETSB_1648; L-aspartate semialdehyde sulfurtransferase ferredoxin: ETSB_1346.
2-Oxobutanoate <=> (S)-2-Aminobutanoate. (S)-2-Aminobutanoate + 2-Oxoglutarate <=> 2-Oxobutanoate + L-Glutamate (R10991, EC 2.6.1.42). Catalysed by branched-chain amino acid aminotransferase: ilvE (ETSB_0349).
gamma-L-Glutamyl-L-2-aminobutyrate => Ophthalmate. ATP + gamma-L-Glutamyl-L-2-aminobutyrate + Glycine <=> ADP + Orthophosphate + Ophthalmate (R10994, EC 6.3.2.3). Catalysed by glutathione synthase: gshB (ETSB_1150).
3-Sulfino-L-alanine => 3-Sulfinylpyruvate. 3-Sulfino-L-alanine + 2-Oxoglutarate <=> 3-Sulfinylpyruvate + L-Glutamate (R02619, EC 2.6.1.1). Catalysed by aspartate aminotransferase: aspC (ETSB_0767).
L-Cysteine <=> Mercaptopyruvate. L-Cysteine + 2-Oxoglutarate <=> Mercaptopyruvate + Glutamate (R00896, EC 2.6.1.1). Catalysed by aspartate aminotransferase: aspC.
L-Cysteate <=> 3-Sulfopyruvate. L-Cysteate + 2-Oxoglutarate <=> 3-Sulfopyruvate + L-Glutamate (R02433, EC 2.6.1.1). Catalysed by aspartate aminotransferase: aspC.
3-Phosphonooxypyruvate <=> 3-Phospho-D-glycerate. 3-Phospho-D-glycerate + NAD+ <=> 3-Phosphonooxypyruvate + NADH + H+ (R01513, EC 1.1.1.95). Catalysed by D-3-phosphoglycerate dehydrogenase / 2-oxoglutarate reductase: serA (ETSB_1292).
O-Phospho-L-serine => L-Cysteine. O-Phospho-L-serine + Hydrogen sulfide <=> L-Cysteine + Orthophosphate (R07274, EC 2.5.1.47). Catalysed by cysteine synthase: cysK, ETSB_1383.

[Modules complete in this genome]
Cysteine biosynthesis, serine => cysteine (M00021)
